Pathway: Metabolic pathways - Streptococcus suis S735 (serotype 2) (part 1 of 5)
KEGG pathway sup01100
Organism: Streptococcus suis S735 (serotype 2) (Prokaryotes > Bacteria > Bacilli > Streptococcus)
The steps and any description are KEGG's general ones. This genome's genes are matched to them by orthology.
Class: Pathway map

## Fatty acid biosynthesis, elongation (module M00083, complete in this genome)
Step 1: Acetyl-[acyl-carrier protein] + Malonyl-[acyl-carrier protein] <=> Acetoacetyl-[acp]. Acetyl-[acyl-carrier protein] + Malonyl-[acyl-carrier protein] <=> Acetoacetyl-[acp] + CO2 + Acyl-carrier protein (R04355, EC 2.3.1.179). Catalysed by 3-oxoacyl-[acyl-carrier-protein] synthase II: YYK_07685.
Step 2: Acetoacetyl-[acp] <=> (3R)-3-Hydroxybutanoyl-[acyl-carrier protein]. (3R)-3-Hydroxybutanoyl-[acyl-carrier protein] + NADP+ <=> Acetoacetyl-[acp] + NADPH + H+ (R04533, EC 1.1.1.100). Catalysed by 3-oxoacyl-[acyl-carrier protein] reductase: fabG (YYK_06665), fabG (YYK_07690).
Step 3: (3R)-3-Hydroxybutanoyl-[acyl-carrier protein] <=> But-2-enoyl-[acyl-carrier protein]. (3R)-3-Hydroxybutanoyl-[acyl-carrier protein] <=> But-2-enoyl-[acyl-carrier protein] + H2O (R04428, EC 4.2.1.59). Catalysed by 3-hydroxyacyl-[acyl-carrier-protein] dehydratase: YYK_07675.
Step 4: But-2-enoyl-[acyl-carrier protein] <=> Butyryl-[acp]. Butyryl-[acp] + NAD+ <=> But-2-enoyl-[acyl-carrier protein] + NADH + H+ (R04429, EC 1.3.1.9). Catalysed by enoyl-[acyl-carrier protein] reductase II: YYK_07700.
Step 5: Butyryl-[acp] + Malonyl-[acyl-carrier protein] <=> 3-Oxohexanoyl-[acp]. Butyryl-[acp] + Malonyl-[acyl-carrier protein] <=> 3-Oxohexanoyl-[acp] + CO2 + Acyl-carrier protein (R04952, EC 2.3.1.179). Catalysed by 3-oxoacyl-[acyl-carrier-protein] synthase II: YYK_07685.
Step 6: 3-Oxohexanoyl-[acp] <=> (3R)-3-Hydroxyhexanoyl-[acyl-carrier protein]. (3R)-3-Hydroxyhexanoyl-[acyl-carrier protein] + NADP+ <=> 3-Oxohexanoyl-[acp] + NADPH + H+ (R04953, EC 1.1.1.100). Catalysed by 3-oxoacyl-[acyl-carrier protein] reductase: fabG.
Step 7: (3R)-3-Hydroxyhexanoyl-[acyl-carrier protein] <=> trans-Hex-2-enoyl-[acp]. (3R)-3-Hydroxyhexanoyl-[acyl-carrier protein] <=> trans-Hex-2-enoyl-[acp] + H2O (R04954, EC 4.2.1.59). Catalysed by 3-hydroxyacyl-[acyl-carrier-protein] dehydratase: YYK_07675.
Step 8: trans-Hex-2-enoyl-[acp] <=> Hexanoyl-[acp]. Hexanoyl-[acp] + NAD+ <=> trans-Hex-2-enoyl-[acp] + NADH + H+ (R04955, EC 1.3.1.9). Catalysed by enoyl-[acyl-carrier protein] reductase II: YYK_07700.
Step 9: Hexanoyl-[acp] + Malonyl-[acyl-carrier protein] <=> 3-Oxooctanoyl-[acp]. Hexanoyl-[acp] + Malonyl-[acyl-carrier protein] <=> 3-Oxooctanoyl-[acp] + CO2 + Acyl-carrier protein (R04957, EC 2.3.1.179). Catalysed by 3-oxoacyl-[acyl-carrier-protein] synthase II: YYK_07685.
Step 10: 3-Oxooctanoyl-[acp] <=> (3R)-3-Hydroxyoctanoyl-[acyl-carrier protein]. (3R)-3-Hydroxyoctanoyl-[acyl-carrier protein] + NADP+ <=> 3-Oxooctanoyl-[acp] + NADPH + H+ (R04536, EC 1.1.1.100). Catalysed by 3-oxoacyl-[acyl-carrier protein] reductase: fabG.
Step 11: (3R)-3-Hydroxyoctanoyl-[acyl-carrier protein] <=> trans-Oct-2-enoyl-[acp]. (3R)-3-Hydroxyoctanoyl-[acyl-carrier protein] <=> trans-Oct-2-enoyl-[acp] + H2O (R04537, EC 4.2.1.59). Catalysed by 3-hydroxyacyl-[acyl-carrier-protein] dehydratase: YYK_07675.
Step 12: trans-Oct-2-enoyl-[acp] <=> Octanoyl-[acp]. Octanoyl-[acp] + NAD+ <=> trans-Oct-2-enoyl-[acp] + NADH + H+ (R04958, EC 1.3.1.9). Catalysed by enoyl-[acyl-carrier protein] reductase II: YYK_07700.
Step 13: Octanoyl-[acp] + Malonyl-[acyl-carrier protein] <=> 3-Oxodecanoyl-[acp]. Octanoyl-[acp] + Malonyl-[acyl-carrier protein] <=> 3-Oxodecanoyl-[acp] + CO2 + Acyl-carrier protein (R04960, EC 2.3.1.179). Catalysed by 3-oxoacyl-[acyl-carrier-protein] synthase II: YYK_07685.
Step 14: 3-Oxodecanoyl-[acp] <=> (3R)-3-Hydroxydecanoyl-[acyl-carrier protein]. (3R)-3-Hydroxydecanoyl-[acyl-carrier protein] + NADP+ <=> 3-Oxodecanoyl-[acp] + NADPH (R04534, EC 1.1.1.100). Catalysed by 3-oxoacyl-[acyl-carrier protein] reductase: fabG.
Step 15: (3R)-3-Hydroxydecanoyl-[acyl-carrier protein] <=> trans-Dec-2-enoyl-[acp]. (3R)-3-Hydroxydecanoyl-[acyl-carrier protein] <=> trans-Dec-2-enoyl-[acp] + H2O (R04535, EC 4.2.1.59). Catalysed by 3-hydroxyacyl-[acyl-carrier-protein] dehydratase: YYK_07675.
Step 16: trans-Dec-2-enoyl-[acp] <=> Decanoyl-[acp]. Decanoyl-[acp] + NAD+ <=> trans-Dec-2-enoyl-[acp] + NADH + H+ (R04961, EC 1.3.1.9). Catalysed by enoyl-[acyl-carrier protein] reductase II: YYK_07700.
Step 17: Decanoyl-[acp] + Malonyl-[acyl-carrier protein] <=> 3-Oxododecanoyl-[acp]. Decanoyl-[acp] + Malonyl-[acyl-carrier protein] <=> 3-Oxododecanoyl-[acp] + CO2 + Acyl-carrier protein (R04963, EC 2.3.1.179). Catalysed by 3-oxoacyl-[acyl-carrier-protein] synthase II: YYK_07685.
Step 18: 3-Oxododecanoyl-[acp] <=> (3R)-3-Hydroxydodecanoyl-[acyl-carrier protein]. (3R)-3-Hydroxydodecanoyl-[acyl-carrier protein] + NADP+ <=> 3-Oxododecanoyl-[acp] + NADPH + H+ (R04964, EC 1.1.1.100). Catalysed by 3-oxoacyl-[acyl-carrier protein] reductase: fabG.
Step 19: (3R)-3-Hydroxydodecanoyl-[acyl-carrier protein] <=> trans-Dodec-2-enoyl-[acp]. (3R)-3-Hydroxydodecanoyl-[acyl-carrier protein] <=> trans-Dodec-2-enoyl-[acp] + H2O (R04965, EC 4.2.1.59). Catalysed by 3-hydroxyacyl-[acyl-carrier-protein] dehydratase: YYK_07675.
Step 20: trans-Dodec-2-enoyl-[acp] <=> Dodecanoyl-[acyl-carrier protein]. Dodecanoyl-[acyl-carrier protein] + NAD+ <=> trans-Dodec-2-enoyl-[acp] + NADH + H+ (R04724, EC 1.3.1.9). Catalysed by enoyl-[acyl-carrier protein] reductase II: YYK_07700.
Step 21: Dodecanoyl-[acyl-carrier protein] + Malonyl-[acyl-carrier protein] <=> 3-Oxotetradecanoyl-[acp]. Dodecanoyl-[acyl-carrier protein] + Malonyl-[acyl-carrier protein] <=> 3-Oxotetradecanoyl-[acp] + CO2 + Acyl-carrier protein (R04726, EC 2.3.1.179). Catalysed by 3-oxoacyl-[acyl-carrier-protein] synthase II: YYK_07685.
Step 22: 3-Oxotetradecanoyl-[acp] <=> (3R)-3-Hydroxytetradecanoyl-[acyl-carrier protein]. (3R)-3-Hydroxytetradecanoyl-[acyl-carrier protein] + NADP+ <=> 3-Oxotetradecanoyl-[acp] + NADPH + H+ (R04566, EC 1.1.1.100). Catalysed by 3-oxoacyl-[acyl-carrier protein] reductase: fabG.
Step 23: (3R)-3-Hydroxytetradecanoyl-[acyl-carrier protein] <=> trans-Tetradec-2-enoyl-[acp]. (3R)-3-Hydroxytetradecanoyl-[acyl-carrier protein] <=> trans-Tetradec-2-enoyl-[acp] + H2O (R04568, EC 4.2.1.59). Catalysed by 3-hydroxyacyl-[acyl-carrier-protein] dehydratase: YYK_07675.
Step 24: trans-Tetradec-2-enoyl-[acp] <=> Tetradecanoyl-[acp]. Tetradecanoyl-[acp] + NAD+ <=> trans-Tetradec-2-enoyl-[acp] + NADH + H+ (R04966, EC 1.3.1.9). Catalysed by enoyl-[acyl-carrier protein] reductase II: YYK_07700.
Step 25: Tetradecanoyl-[acp] + Malonyl-[acyl-carrier protein] <=> 3-Oxohexadecanoyl-[acp]. Tetradecanoyl-[acp] + Malonyl-[acyl-carrier protein] <=> 3-Oxohexadecanoyl-[acp] + CO2 + Acyl-carrier protein (R04968, EC 2.3.1.179). Catalysed by 3-oxoacyl-[acyl-carrier-protein] synthase II: YYK_07685.
Step 26: 3-Oxohexadecanoyl-[acp] <=> (3R)-3-Hydroxypalmitoyl-[acyl-carrier protein]. (3R)-3-Hydroxypalmitoyl-[acyl-carrier protein] + NADP+ <=> 3-Oxohexadecanoyl-[acp] + NADPH + H+ (R04543, EC 1.1.1.100). Catalysed by 3-oxoacyl-[acyl-carrier protein] reductase: fabG.
Step 27: (3R)-3-Hydroxypalmitoyl-[acyl-carrier protein] <=> trans-Hexadec-2-enoyl-[acp]. (3R)-3-Hydroxypalmitoyl-[acyl-carrier protein] <=> trans-Hexadec-2-enoyl-[acp] + H2O (R04544, EC 4.2.1.59). Catalysed by 3-hydroxyacyl-[acyl-carrier-protein] dehydratase: YYK_07675.
Step 28: trans-Hexadec-2-enoyl-[acp] <=> Hexadecanoyl-[acp]. Hexadecanoyl-[acp] + NAD+ <=> trans-Hexadec-2-enoyl-[acp] + NADH + H+ (R04969, EC 1.3.1.9). Catalysed by enoyl-[acyl-carrier protein] reductase II: YYK_07700.

## Pentose phosphate pathway (Pentose phosphate cycle) (module M00004, complete in this genome)
Step 1: beta-D-Glucose 6-phosphate <=> D-Glucono-1,5-lactone 6-phosphate. beta-D-Glucose 6-phosphate + NADP+ <=> D-Glucono-1,5-lactone 6-phosphate + NADPH + H+ (R02736, EC 1.1.1.363, 1.1.1.49). Catalysed by glucose-6-phosphate 1-dehydrogenase: YYK_04880. Alternatively: beta-D-Glucose 6-phosphate + NAD+ <=> D-Glucono-1,5-lactone 6-phosphate + NADH + H+ (R10907, EC 1.1.1.363). Catalysed by glucose-6-phosphate 1-dehydrogenase: YYK_04880.
Step 2: D-Glucono-1,5-lactone 6-phosphate <=> 6-Phospho-D-gluconate. D-Glucono-1,5-lactone 6-phosphate + H2O <=> 6-Phospho-D-gluconate (R02035, EC 3.1.1.31). Catalysed by 6-phosphogluconolactonase: YYK_06325.
Step 3: 6-Phospho-D-gluconate <=> D-Ribulose 5-phosphate. 6-Phospho-D-gluconate + NADP+ <=> D-Ribulose 5-phosphate + CO2 + NADPH + H+ (R01528, EC 1.1.1.44). Catalysed by 6-phosphogluconate dehydrogenase: YYK_07385. Alternatively: 6-Phospho-D-gluconate + NAD+ <=> D-Ribulose 5-phosphate + CO2 + NADH + H+ (R10221, EC 1.1.1.343). Catalysed by 6-phosphogluconate dehydrogenase: YYK_07385.
Step 4: D-Ribulose 5-phosphate <=> D-Xylulose 5-phosphate (R01529, EC 5.1.3.1). Catalysed by ribulose-phosphate 3-epimerase: YYK_08600.
Step 5: From the product of step 3: D-Ribulose 5-phosphate <=> D-Ribose 5-phosphate. D-Ribose 5-phosphate <=> D-Ribulose 5-phosphate (R01056, EC 5.3.1.6). Catalysed by ribose 5-phosphate isomerase A: YYK_06095.
Step 6: D-Ribose 5-phosphate + D-Xylulose 5-phosphate <=> Sedoheptulose 7-phosphate + D-Glyceraldehyde 3-phosphate. Sedoheptulose 7-phosphate + D-Glyceraldehyde 3-phosphate <=> D-Ribose 5-phosphate + D-Xylulose 5-phosphate (R01641, EC 2.2.1.1). Catalysed by transketolase: YYK_00820, YYK_00825, YYK_08870.
Step 7: Sedoheptulose 7-phosphate + D-Glyceraldehyde 3-phosphate <=> D-Erythrose 4-phosphate + D-Fructose 6-phosphate (R08575, EC 2.2.1.2). Catalysed by transaldolase: YYK_03175.
Step 8: D-Erythrose 4-phosphate + D-Xylulose 5-phosphate <=> D-Fructose 6-phosphate + D-Glyceraldehyde 3-phosphate. D-Fructose 6-phosphate + D-Glyceraldehyde 3-phosphate <=> D-Erythrose 4-phosphate + D-Xylulose 5-phosphate (R01067, EC 2.2.1.1). Catalysed by transketolase: YYK_00820, YYK_00825, YYK_08870.
Step 9: D-Fructose 6-phosphate <=> alpha-D-Glucose 6-phosphate. alpha-D-Glucose 6-phosphate <=> D-Fructose 6-phosphate (R13199, EC 5.3.1.9). Catalysed by glucose-6-phosphate isomerase: pgi (YYK_08855).
Step 10: alpha-D-Glucose 6-phosphate <=> beta-D-Glucose 6-phosphate (R02739, EC 5.3.1.9). Catalysed by glucose-6-phosphate isomerase: pgi.

## Valine/isoleucine biosynthesis, pyruvate => valine / 2-oxobutanoate => isoleucine (module M00019, complete in this genome)
Step 1: Pyruvate <=> (S)-2-Acetolactate. (S)-2-Acetolactate + CO2 <=> 2 Pyruvate (R00226, EC 2.2.1.6). Catalysed by acetolactate synthase I/II/III large subunit: YYK_08075; acetolactate synthase I/III small subunit: ilvH (YYK_08070).
Step 2: (S)-2-Acetolactate <=> 3-Hydroxy-3-methyl-2-oxobutanoic acid (R05071, EC 1.1.1.86). Catalysed by ketol-acid reductoisomerase: YYK_08065.
Step 3: 3-Hydroxy-3-methyl-2-oxobutanoic acid => (R)-2,3-Dihydroxy-3-methylbutanoate. (R)-2,3-Dihydroxy-3-methylbutanoate + NADP+ <=> 3-Hydroxy-3-methyl-2-oxobutanoic acid + NADPH + H+ (R04440, EC 1.1.1.86). Catalysed by ketol-acid reductoisomerase: YYK_08065.
  Alternative to steps 2-3: (S)-2-Acetolactate => (R)-2,3-Dihydroxy-3-methylbutanoate. (R)-2,3-Dihydroxy-3-methylbutanoate + NADP+ <=> (S)-2-Acetolactate + NADPH + H+ (R04439, EC 1.1.1.86). Catalysed by ketol-acid reductoisomerase: YYK_08065.
Step 4: (R)-2,3-Dihydroxy-3-methylbutanoate <=> 3-Methyl-2-oxobutanoic acid. (R)-2,3-Dihydroxy-3-methylbutanoate <=> 3-Methyl-2-oxobutanoic acid + H2O (R04441, EC 4.2.1.9). Catalysed by dihydroxy-acid dehydratase: YYK_08095.
Step 5: 3-Methyl-2-oxobutanoic acid <=> L-Valine. L-Valine + 2-Oxoglutarate <=> 3-Methyl-2-oxobutanoic acid + L-Glutamate (R01214, EC 2.6.1.42). Catalysed by branched-chain amino acid aminotransferase: YYK_03430.
Step 6: New starting compound: 2-Oxobutanoate <=> (S)-2-Aceto-2-hydroxybutanoate. Pyruvate + 2-Oxobutanoate <=> (S)-2-Aceto-2-hydroxybutanoate + CO2 (R08648, EC 2.2.1.6). Catalysed by acetolactate synthase I/II/III large subunit: YYK_08075; acetolactate synthase I/III small subunit: ilvH.
Step 7: (S)-2-Aceto-2-hydroxybutanoate <=> (R)-3-Hydroxy-3-methyl-2-oxopentanoate (R05069, EC 1.1.1.86). Catalysed by ketol-acid reductoisomerase: YYK_08065.
Step 8: (R)-3-Hydroxy-3-methyl-2-oxopentanoate => (R)-2,3-Dihydroxy-3-methylpentanoate. (R)-2,3-Dihydroxy-3-methylpentanoate + NADP+ <=> (R)-3-Hydroxy-3-methyl-2-oxopentanoate + NADPH + H+ (R05068, EC 1.1.1.86). Catalysed by ketol-acid reductoisomerase: YYK_08065.
Step 9: (R)-2,3-Dihydroxy-3-methylpentanoate <=> (S)-3-Methyl-2-oxopentanoic acid. (R)-2,3-Dihydroxy-3-methylpentanoate <=> (S)-3-Methyl-2-oxopentanoic acid + H2O (R05070, EC 4.2.1.9). Catalysed by dihydroxy-acid dehydratase: YYK_08095.
Step 10: (S)-3-Methyl-2-oxopentanoic acid <=> L-Isoleucine. L-Isoleucine + 2-Oxoglutarate <=> (S)-3-Methyl-2-oxopentanoic acid + L-Glutamate (R02199, EC 2.6.1.42). Catalysed by branched-chain amino acid aminotransferase: YYK_03430.

## De novo purine biosynthesis, PRPP + glutamine => IMP (module M00048, complete in this genome)
Step 1: 5-Phospho-alpha-D-ribose 1-diphosphate + L-Glutamine <=> 5-Phosphoribosylamine. 5-Phosphoribosylamine + Diphosphate + L-Glutamate <=> L-Glutamine + 5-Phospho-alpha-D-ribose 1-diphosphate + H2O (R01072, EC 2.4.2.14). Catalysed by amidophosphoribosyltransferase: YYK_00135.
Step 2: 5-Phosphoribosylamine <=> 5'-Phosphoribosylglycinamide. ATP + 5-Phosphoribosylamine + Glycine <=> ADP + Orthophosphate + 5'-Phosphoribosylglycinamide (R04144, EC 6.3.4.13). Catalysed by phosphoribosylamine---glycine ligase: YYK_00155.
Step 3: 5'-Phosphoribosylglycinamide <=> 5'-Phosphoribosyl-N-formylglycinamide. 10-Formyltetrahydrofolate + 5'-Phosphoribosylglycinamide <=> Tetrahydrofolate + 5'-Phosphoribosyl-N-formylglycinamide (R04325, EC 2.1.2.2). Catalysed by phosphoribosylglycinamide formyltransferase 1: purN (YYK_00145).
Step 4: 5'-Phosphoribosyl-N-formylglycinamide <=> 2-(Formamido)-N1-(5'-phosphoribosyl)acetamidine. ATP + 5'-Phosphoribosyl-N-formylglycinamide + L-Glutamine + H2O <=> ADP + Orthophosphate + 2-(Formamido)-N1-(5'-phosphoribosyl)acetamidine + L-Glutamate (R04463, EC 6.3.5.3). Catalysed by phosphoribosylformylglycinamidine synthase: YYK_00130.
Step 5: 2-(Formamido)-N1-(5'-phosphoribosyl)acetamidine <=> Aminoimidazole ribotide. ATP + 2-(Formamido)-N1-(5'-phosphoribosyl)acetamidine <=> ADP + Orthophosphate + Aminoimidazole ribotide (R04208, EC 6.3.3.1). Catalysed by phosphoribosylformylglycinamidine cyclo-ligase: YYK_00140.
Step 6: Aminoimidazole ribotide <=> 5-Carboxyamino-1-(5-phospho-D-ribosyl)imidazole. ATP + Aminoimidazole ribotide + HCO3- <=> ADP + Orthophosphate + 5-Carboxyamino-1-(5-phospho-D-ribosyl)imidazole (R07404, EC 6.3.4.18). Catalysed by 5-(carboxyamino)imidazole ribonucleotide synthase: YYK_00165.
Step 7: 5-Carboxyamino-1-(5-phospho-D-ribosyl)imidazole <=> 1-(5-Phospho-D-ribosyl)-5-amino-4-imidazolecarboxylate (R07405, EC 5.4.99.18). Catalysed by 5-(carboxyamino)imidazole ribonucleotide mutase: YYK_00160.
Step 8: 1-(5-Phospho-D-ribosyl)-5-amino-4-imidazolecarboxylate <=> 1-(5'-Phosphoribosyl)-5-amino-4-(N-succinocarboxamide)-imidazole. ATP + 1-(5-Phospho-D-ribosyl)-5-amino-4-imidazolecarboxylate + L-Aspartate <=> ADP + Orthophosphate + 1-(5'-Phosphoribosyl)-5-amino-4-(N-succinocarboxamide)-imidazole (R04591, EC 6.3.2.6). Catalysed by phosphoribosylaminoimidazole-succinocarboxamide synthase: YYK_00125.
Step 9: 1-(5'-Phosphoribosyl)-5-amino-4-(N-succinocarboxamide)-imidazole <=> 1-(5'-Phosphoribosyl)-5-amino-4-imidazolecarboxamide. 1-(5'-Phosphoribosyl)-5-amino-4-(N-succinocarboxamide)-imidazole <=> Fumarate + 1-(5'-Phosphoribosyl)-5-amino-4-imidazolecarboxamide (R04559, EC 4.3.2.2). Catalysed by adenylosuccinate lyase: YYK_00180.
Step 10: 1-(5'-Phosphoribosyl)-5-amino-4-imidazolecarboxamide <=> 1-(5'-Phosphoribosyl)-5-formamido-4-imidazolecarboxamide. 10-Formyltetrahydrofolate + 1-(5'-Phosphoribosyl)-5-amino-4-imidazolecarboxamide <=> Tetrahydrofolate + 1-(5'-Phosphoribosyl)-5-formamido-4-imidazolecarboxamide (R04560, EC 2.1.2.3). Catalysed by phosphoribosylaminoimidazolecarboxamide formyltransferase / IMP cyclohydrolase: purH (YYK_00150).
Step 11: 1-(5'-Phosphoribosyl)-5-formamido-4-imidazolecarboxamide <=> IMP. IMP + H2O <=> 1-(5'-Phosphoribosyl)-5-formamido-4-imidazolecarboxamide (R01127, EC 3.5.4.10). Catalysed by phosphoribosylaminoimidazolecarboxamide formyltransferase / IMP cyclohydrolase: purH.

## Glycolysis (Embden-Meyerhof pathway), glucose => pyruvate (module M00001, complete in this genome)
Step 1: alpha-D-Glucose <=> alpha-D-Glucose 6-phosphate. ATP + alpha-D-Glucose <=> ADP + alpha-D-Glucose 6-phosphate (R01786, EC 2.7.1.2). Catalysed by glucokinase: YYK_03710.
Step 2: alpha-D-Glucose 6-phosphate <=> D-Fructose 6-phosphate. Reaction R13199 (pgi), as in step 9 of module M00004.
Step 3: D-Fructose 6-phosphate <=> D-Fructose 1,6-bisphosphate. ATP + D-Fructose 6-phosphate <=> ADP + D-Fructose 1,6-bisphosphate (R00756, EC 2.7.1.11). Catalysed by 6-phosphofructokinase 1: YYK_02355.
Step 4: D-Fructose 1,6-bisphosphate <=> Glycerone phosphate + D-Glyceraldehyde 3-phosphate (R01068, EC 4.1.2.13). Catalysed by fructose-bisphosphate aldolase, class II: YYK_01470.
Step 5: Glycerone phosphate <=> D-Glyceraldehyde 3-phosphate. D-Glyceraldehyde 3-phosphate <=> Glycerone phosphate (R01015, EC 5.3.1.1). Catalysed by triosephosphate isomerase (TIM): tpiA (YYK_02300).
Step 6: D-Glyceraldehyde 3-phosphate <=> 3-Phospho-D-glyceroyl phosphate. D-Glyceraldehyde 3-phosphate + Orthophosphate + NAD+ <=> 3-Phospho-D-glyceroyl phosphate + NADH + H+ (R01061, EC 1.2.1.12). Catalysed by glyceraldehyde 3-phosphate dehydrogenase (phosphorylating): YYK_00680.
Step 7: 3-Phospho-D-glyceroyl phosphate <=> 3-Phospho-D-glycerate. ATP + 3-Phospho-D-glycerate <=> ADP + 3-Phospho-D-glyceroyl phosphate (R01512, EC 2.7.2.3). Catalysed by phosphoglycerate kinase: pgk (YYK_00685).
Step 8: 3-Phospho-D-glycerate <=> 2-Phospho-D-glycerate. 2-Phospho-D-glycerate <=> 3-Phospho-D-glycerate (R01518, EC 5.4.2.11). Catalysed by 2,3-bisphosphoglycerate-dependent phosphoglycerate mutase: gpmA (YYK_06935).
Step 9: 2-Phospho-D-glycerate <=> Phosphoenolpyruvate. 2-Phospho-D-glycerate <=> Phosphoenolpyruvate + H2O (R00658, EC 4.2.1.11). Catalysed by enolase 1/2/3: eno (YYK_06350).
Step 10: Phosphoenolpyruvate <=> Pyruvate. ATP + Pyruvate <=> ADP + Phosphoenolpyruvate (R00200, EC 2.7.1.40). Catalysed by pyruvate kinase: YYK_02360.

## Methionine biosynthesis, aspartate => homoserine => methionine (module M00017, complete in this genome)
Step 1: L-Aspartate <=> 4-Phospho-L-aspartate. ATP + L-Aspartate <=> ADP + 4-Phospho-L-aspartate (R00480, EC 2.7.2.4). Catalysed by aspartate kinase: YYK_07730.
Step 2: 4-Phospho-L-aspartate <=> L-Aspartate 4-semialdehyde. L-Aspartate 4-semialdehyde + Orthophosphate + NADP+ <=> 4-Phospho-L-aspartate + NADPH + H+ (R02291, EC 1.2.1.11). Catalysed by aspartate-semialdehyde dehydrogenase: YYK_03190.
Step 3: L-Aspartate 4-semialdehyde <=> L-Homoserine. L-Homoserine + NAD+ <=> L-Aspartate 4-semialdehyde + NADH + H+ (R01773, EC 1.1.1.3). Catalysed by homoserine dehydrogenase: YYK_03575. Alternatively: L-Homoserine + NADP+ <=> L-Aspartate 4-semialdehyde + NADPH + H+ (R01775, EC 1.1.1.3). Catalysed by homoserine dehydrogenase: YYK_03575.
Step 4: L-Homoserine <=> O-Succinyl-L-homoserine. Succinyl-CoA + L-Homoserine <=> CoA + O-Succinyl-L-homoserine (R01777, EC 2.3.1.46). Catalysed by homoserine O-succinyltransferase/O-acetyltransferase: YYK_05425.
Step 5: O-Succinyl-L-homoserine <=> L-Cystathionine. O-Succinyl-L-homoserine + L-Cysteine <=> L-Cystathionine + Succinate (R03260, EC 2.5.1.48). Catalysed by cystathionine gamma-synthase: YYK_06545.
Step 6: From the product of step 3: L-Homoserine <=> O-Phospho-L-homoserine. ATP + L-Homoserine <=> ADP + O-Phospho-L-homoserine (R01771, EC 2.7.1.39). Catalysed by homoserine kinase: YYK_03580.
Step 7: O-Phospho-L-homoserine <=> L-Cystathionine. Reaction R13363. No gene is listed for this step.
Step 8: L-Cystathionine <=> L-Homocysteine. L-Cystathionine + H2O <=> L-Homocysteine + Ammonia + Pyruvate (R01286, EC 4.4.1.13). Catalysed by cysteine-S-conjugate beta-lyase: YYK_06540.
Step 9: L-Homocysteine <=> L-Methionine. 5-Methyltetrahydropteroyltri-L-glutamate + L-Homocysteine <=> Tetrahydropteroyltri-L-glutamate + L-Methionine (R04405, EC 2.1.1.14). Catalysed by 5-methyltetrahydropteroyltriglutamate--homocysteine methyltransferase: YYK_07570.

## Deoxyribonucleotide biosynthesis, ADP/GDP/CDP/UDP => dATP/dGTP/dCTP/dUTP (module M00053, complete in this genome)
Step 1: ADP <=> dADP. dADP + Thioredoxin disulfide + H2O <=> Thioredoxin + ADP (R02017, EC 1.17.4.1). Catalysed by ribonucleoside-diphosphate reductase alpha chain: YYK_04975; ribonucleoside-diphosphate reductase beta chain: nrdF (YYK_04985).
Step 2: dADP <=> dATP. ATP + dADP <=> ADP + dATP (R01137, EC 2.7.4.6). Catalysed by nucleoside-diphosphate kinase: ndk (YYK_03745).
Step 3: New starting compound: GDP <=> dGDP. dGDP + Thioredoxin disulfide + H2O <=> GDP + Thioredoxin (R02019, EC 1.17.4.1). Catalysed by ribonucleoside-diphosphate reductase alpha chain: YYK_04975; ribonucleoside-diphosphate reductase beta chain: nrdF.
Step 4: dGDP <=> dGTP. ATP + dGDP <=> ADP + dGTP (R01857, EC 2.7.4.6). Catalysed by nucleoside-diphosphate kinase: ndk.
Step 5: New starting compound: CDP <=> dCDP. dCDP + Thioredoxin disulfide + H2O <=> Thioredoxin + CDP (R02024, EC 1.17.4.1). Catalysed by ribonucleoside-diphosphate reductase alpha chain: YYK_04975; ribonucleoside-diphosphate reductase beta chain: nrdF.
Step 6: dCDP <=> dCTP. ATP + dCDP <=> ADP + dCTP (R02326, EC 2.7.4.6). Catalysed by nucleoside-diphosphate kinase: ndk.
Step 7: New starting compound: UDP <=> dUDP. dUDP + Thioredoxin disulfide + H2O <=> Thioredoxin + UDP (R02018, EC 1.17.4.1). Catalysed by ribonucleoside-diphosphate reductase alpha chain: YYK_04975; ribonucleoside-diphosphate reductase beta chain: nrdF.
Step 8: dUDP <=> dUTP. ATP + dUDP <=> ADP + dUTP (R02331, EC 2.7.4.6). Catalysed by nucleoside-diphosphate kinase: ndk.

## Citrate cycle, first carbon oxidation, oxaloacetate => 2-oxoglutarate (module M00010, complete in this genome)
Step 1: Oxaloacetate + Acetyl-CoA <=> Citrate. Citrate + CoA <=> Acetyl-CoA + H2O + Oxaloacetate (R00351, EC 2.3.3.1, 2.3.3.5). Catalysed by citrate synthase: YYK_04960.
Step 2: Citrate <=> Isocitrate. Citrate <=> cis-Aconitate + H2O (R01325, EC 4.2.1.3). Catalysed by aconitate hydratase: YYK_04965. Then: Isocitrate <=> cis-Aconitate + H2O (R01900, EC 4.2.1.3). Catalysed by aconitate hydratase: YYK_04965. Alternatively: Citrate <=> Isocitrate (R01324, EC 4.2.1.3). Catalysed by aconitate hydratase: YYK_04965.
Step 3: Isocitrate <=> 2-Oxoglutarate. Isocitrate + NADP+ <=> Oxalosuccinate + NADPH + H+ (R01899, EC 1.1.1.42). Catalysed by isocitrate dehydrogenase: YYK_04955. Then: Oxalosuccinate <=> 2-Oxoglutarate + CO2 (R00268, EC 1.1.1.42). Catalysed by isocitrate dehydrogenase: YYK_04955. Alternatively: Isocitrate + NADP+ <=> 2-Oxoglutarate + CO2 + NADPH + H+ (R00267, EC 1.1.1.42). Catalysed by isocitrate dehydrogenase: YYK_04955.

## UDP-MurNAc biosynthesis, Fru-6P => UDP-MurNAc (module M00995, complete in this genome)
Step 1: D-Fructose 6-phosphate <=> D-Glucosamine 6-phosphate. L-Glutamine + D-Fructose 6-phosphate <=> L-Glutamate + D-Glucosamine 6-phosphate (R00768, EC 2.6.1.16). Catalysed by glutamine---fructose-6-phosphate transaminase (isomerizing): YYK_02385.
Step 2: D-Glucosamine 6-phosphate <=> alpha-D-Glucosamine 1-phosphate. alpha-D-Glucosamine 1-phosphate <=> D-Glucosamine 6-phosphate (R02060, EC 5.4.2.10). Catalysed by phosphoglucosamine mutase: glmM (YYK_06200).
Step 3: alpha-D-Glucosamine 1-phosphate <=> N-Acetyl-alpha-D-glucosamine 1-phosphate. Acetyl-CoA + alpha-D-Glucosamine 1-phosphate <=> CoA + N-Acetyl-alpha-D-glucosamine 1-phosphate (R05332, EC 2.3.1.157). Catalysed by bifunctional UDP-N-acetylglucosamine pyrophosphorylase / glucosamine-1-phosphate N-acetyltransferase: glmU (YYK_06650).
Step 4: N-Acetyl-alpha-D-glucosamine 1-phosphate <=> UDP-N-acetyl-alpha-D-glucosamine. UTP + N-Acetyl-alpha-D-glucosamine 1-phosphate <=> Diphosphate + UDP-N-acetyl-alpha-D-glucosamine (R00416, EC 2.7.7.23). Catalysed by bifunctional UDP-N-acetylglucosamine pyrophosphorylase / glucosamine-1-phosphate N-acetyltransferase: glmU.
Step 5: UDP-N-acetyl-alpha-D-glucosamine <=> UDP-N-acetyl-3-(1-carboxyvinyl)-D-glucosamine. Phosphoenolpyruvate + UDP-N-acetyl-alpha-D-glucosamine <=> UDP-N-acetyl-3-(1-carboxyvinyl)-D-glucosamine + Orthophosphate (R00660, EC 2.5.1.7). Catalysed by UDP-N-acetylglucosamine 1-carboxyvinyltransferase: YYK_04805, YYK_06830.
Step 6: UDP-N-acetyl-3-(1-carboxyvinyl)-D-glucosamine <=> UDP-N-acetylmuramate. UDP-N-acetylmuramate + NAD+ <=> UDP-N-acetyl-3-(1-carboxyvinyl)-D-glucosamine + NADH + H+ (R03191, EC 1.3.1.98). Catalysed by UDP-N-acetylmuramate dehydrogenase: murB (YYK_03585). Alternatively: UDP-N-acetylmuramate + NADP+ <=> UDP-N-acetyl-3-(1-carboxyvinyl)-D-glucosamine + NADPH + H+ (R03192, EC 1.3.1.98). Catalysed by UDP-N-acetylmuramate dehydrogenase: murB.

## Pyrimidine deoxyribonucleotide biosynthesis, UDP => dTTP (module M00938, complete in this genome)
Step 1: UDP <=> dUDP. Reaction R02018 (YYK_04975, nrdF), as in step 7 of module M00053.
Step 2: dUDP <=> dUTP. Reaction R02331 (ndk), as in step 8 of module M00053.
Step 3: dUTP <=> dUMP. dUTP + H2O <=> dUMP + Diphosphate (R02100, EC 3.6.1.23). Catalysed by dUTP diphosphatase: dut (YYK_08790).
Step 4: dUMP <=> dTMP. dUMP + 5,10-Methylenetetrahydrofolate <=> Dihydrofolate + dTMP (R02101, EC 2.1.1.45). Catalysed by thymidylate synthase: thyA (YYK_03725).
Step 5: dTMP <=> dTDP. ATP + dTMP <=> ADP + dTDP (R02094, EC 2.7.4.9). Catalysed by dTMP kinase: tmk (YYK_02935).
Step 6: dTDP <=> dTTP. ATP + dTDP <=> ADP + dTTP (R02093, EC 2.7.4.6). Catalysed by nucleoside-diphosphate kinase: ndk.

## Guanine ribonucleotide biosynthesis, IMP => GDP,GTP (module M00050, complete in this genome)
Step 1: IMP <=> Xanthosine 5'-phosphate. IMP + NAD+ + H2O <=> Xanthosine 5'-phosphate + NADH + H+ (R01130, EC 1.1.1.205). Catalysed by IMP dehydrogenase: YYK_09455.
Step 2: Xanthosine 5'-phosphate <=> GMP. ATP + Xanthosine 5'-phosphate + Ammonia <=> AMP + Diphosphate + GMP (R01230, EC 6.3.5.2). Catalysed by GMP synthase (glutamine-hydrolysing): guaA (YYK_03850). Alternatively: ATP + Xanthosine 5'-phosphate + L-Glutamine + H2O <=> AMP + Diphosphate + GMP + L-Glutamate (R01231, EC 6.3.5.2). Catalysed by GMP synthase (glutamine-hydrolysing): guaA.
Step 3: GMP <=> GDP. ATP + GMP <=> ADP + GDP (R00332, EC 2.7.4.8). Catalysed by guanylate kinase: gmk (YYK_01810).
Step 4: GDP <=> GTP. ATP + GDP <=> ADP + GTP (R00330, EC 2.7.4.6). Catalysed by nucleoside-diphosphate kinase: ndk.

## Pyrimidine ribonucleotide biosynthesis, UMP => UDP/UTP,CDP/CTP (module M00052, complete in this genome)
Step 1: UMP <=> UDP. ATP + UMP <=> ADP + UDP (R00158, EC 2.7.4.22). Catalysed by uridylate kinase: pyrH (YYK_05530).
Step 2: UDP <=> UTP. ATP + UDP <=> ADP + UTP (R00156, EC 2.7.4.6). Catalysed by nucleoside-diphosphate kinase: ndk.
Step 3: UTP <=> CTP. ATP + UTP + Ammonia <=> ADP + Orthophosphate + CTP (R00571, EC 6.3.4.2). Catalysed by CTP synthase: pyrG (YYK_01465). Alternatively: ATP + UTP + L-Glutamine + H2O <=> ADP + Orthophosphate + CTP + L-Glutamate (R00573, EC 6.3.4.2). Catalysed by CTP synthase: pyrG.
Step 4: CTP <=> CDP. ATP + CDP <=> ADP + CTP (R00570, EC 2.7.4.6). Catalysed by nucleoside-diphosphate kinase: ndk.
